One subsystem of 981333.9 (emmamglass/ProbioticsAndWomensHealth), a genome-scale metabolic model of Acinetobacter parvus DSM 16617 = CIP 108168: 7 reactions and 7 genes.
The model file names no subsystems; reactions are grouped by the subsystem or pathway that their identifiers have in BiGG, VMH, KEGG or MetaCyc, so a group may be only a fragment of its pathway.
Gene identifiers with a prefix, such as ads:FPL17_10270, appear to be sequence matches in KEGG and can belong to other species.

1. Pimelyl-[Acyl-Carrier Protein] Methyl Ester Hydrolase, EC 3.1.1.85
   O-[S-(6-methoxycarbonylhexanoyl)pantetheine-4'-phosphoryl]-L-serine(1-) residue + H2O <=> 7-Hydroxy-7-oxoheptanoyl-[acyl-carrier protein] + Methanol  (cytosol)
   Genes: ads:FPL17_10270 or fad:CDH04_04940

2. Biotin:CoA ligase (AMP-forming), EC 6.2.1.11, 6.3.4.10, 6.3.4.11
   BIOT + ATP => Biotinyl-5-AMP + PPi  (cytosol)
   Genes: ads:FPL17_10370

3. Biotinyl-5'-AMP:apo-[carboxylase] ligase (AMP-forming), EC 6.3.4.10, 6.3.4.11, 6.3.4.15
   Apo-[carboxylase] + Biotinyl-5-AMP <=> AMP + 2 H+ + Holo-[carboxylase]  (cytosol)
   Genes: ads:FPL17_10370

4. S-Adenosyl-L-Methionine:Malonyl-Coa O-Methyltransferase, EC 2.1.1.197
   S-Adenosyl-L-methionine + Malonyl-CoA <=> Malonyl-CoA methyl ester + S-Adenosyl-homocysteine  (cytosol)
   Genes: ahl:AHTJS_12275

5. 6-Carboxyhexanoyl-Coa:L-Alanine C-Carboxyhexanoyltransferase (Decarboxylating), EC 2.3.1.47
   Pimeloyl-CoA + L-Alanine + H+ <=> 8-Amino-7-oxononanoate + CoA + CO2  (cytosol)
   Genes: ads:FPL17_10260

6. 7,8-diaminonanoate transaminase, EC 2.6.1.62
   S-Adenosyl-L-methionine + 8-Amino-7-oxononanoate <=> S-Adenosyl-4-methylthio-2-oxobutanoate + 7-8-Diaminononanoate  (cytosol)
   Genes: ads:FPL17_10265

7. 7,8-Diaminononanoate:carbon-dioxide cyclo-ligase, EC 6.3.3.3
   7-8-Diaminononanoate + ATP + CO2 => Dethiobiotin + ADP + Phosphate + 3 H+  (cytosol)
   Genes: ahl:AHTJS_12270

Genes: ads:FPL17_10270, fad:CDH04_04940, ads:FPL17_10370, ahl:AHTJS_12275, ads:FPL17_10260, ahl:AHTJS_12270, ads:FPL17_10265

Subsystem: Biotin metabolism